Cardiolipin Biosynthesis CL(10:0/a-15:0/i-16:0/21:0) (PW181495)

Organism: Homo sapiens
Category: Metabolic

Description
Cardiolipin (CL) is an important component of the inner mitochondrial membrane where it constitutes about 20% of the total lipid composition. It is essential for the optimal function of numerous enzymes that are involved in mitochondrial energy metabolism (Wikipedia). Cardiolipin biosynthesis occurs mainly in the mitochondria, but there also exists an alternative synthesis route for CDP-diacylglycerol that takes place in the endoplasmic reticulum. This second route may supplement this pathway. All membrane-localized enzymes are coloured dark green in the image. First, dihydroxyacetone phosphate (or glycerone phosphate) from glycolysis is used by the cytosolic enzyme glycerol-3-phosphate dehydrogenase [NAD(+)] to synthesize sn-glycerol 3-phosphate. Second, the mitochondrial outer membrane enzyme glycerol-3-phosphate acyltransferase esterifies an acyl-group to the sn-1 position of sn-glycerol 3-phosphate to form 1-acyl-sn-glycerol 3-phosphate (lysophosphatidic acid or LPA). Third, the enzyme 1-acyl-sn-glycerol-3-phosphate acyltransferase converts LPA into phosphatidic acid (PA or 1,2-diacyl-sn-glycerol 3-phosphate) by esterifying an acyl-group to the sn-2 position of the glycerol backbone. PA is then transferred to the inner mitochondrial membrane to continue cardiolipin synthesis. Fourth, magnesium-dependent phosphatidate cytidylyltransferase catalyzes the conversion of PA into CDP-diacylglycerol. Fifth, CDP-diacylglycerol--glycerol-3-phosphate 3-phosphatidyltransferase synthesizes phosphatidylglycerophosphate (PGP). Sixth, phosphatidylglycerophosphatase and protein-tyrosine phosphatase dephosphorylates PGP to form phosphatidylglycerol (PG). Last, cardiolipin synthase catalyzes the synthesis of cardiolipin by transferring a phosphatidyl group from a second CDP-diacylglycerol to PG. It requires a divalent metal cation cofactor.

References
PMID 16678169, PMID 21173190, PMID 22409430, PMID 18238778, PMID 16460752